Cardiolipin Biosynthesis CL(16:1(9Z)/22:5(4Z,7Z,10Z,13Z,16Z)/18:2(9Z,12Z)/16:1(9Z)) (SMP0093290, PW094311)

Organism: Rattus norvegicus
Category: Metabolic

Summary:
Cardiolipin (CL) is an important component of the inner mitochondrial membrane where it constitutes about 20% of the total lipid composition. It is essential for the optimal function of numerous enzymes that are involved in mitochondrial energy metabolism (Wikipedia). Cardiolipin biosynthesis occurs mainly in the mitochondria, but there also exists an alternative synthesis route for CDP-diacylglycerol that takes place in the endoplasmic reticulum. This second route may supplement this pathway. All membrane-localized enzymes are coloured dark green in the image. First, dihydroxyacetone phosphate (or glycerone phosphate) from glycolysis is used by the cytosolic enzyme glycerol-3-phosphate dehydrogenase [NAD(+)] to synthesize sn-glycerol 3-phosphate. Second, the mitochondrial outer membrane enzyme glycerol-3-phosphate acyltransferase esterifies an acyl-group to the sn-1 position of sn-glycerol 3-phosphate to form 1-acyl-sn-glycerol 3-phosphate (lysophosphatidic acid or LPA). Third, the enzyme 1-acyl-sn-glycerol-3-phosphate acyltransferase converts LPA into phosphatidic acid (PA or 1,2-diacyl-sn-glycerol 3-phosphate) by esterifying an acyl-group to the sn-2 position of the glycerol backbone. PA is then transferred to the inner mitochondrial membrane to continue cardiolipin synthesis. Fourth, magnesium-dependent phosphatidate cytidylyltransferase catalyzes the conversion of PA into CDP-diacylglycerol. Fifth, CDP-diacylglycerol--glycerol-3-phosphate 3-phosphatidyltransferase synthesizes phosphatidylglycerophosphate (PGP). Sixth, phosphatidylglycerophosphatase and protein-tyrosine phosphatase dephosphorylates PGP to form phosphatidylglycerol (PG). Last, cardiolipin synthase catalyzes the synthesis of cardiolipin by transferring a phosphatidyl group from a second CDP-diacylglycerol to PG. It requires a divalent metal cation cofactor.

Proteins:
Phosphatidate cytidylyltransferase (Cds2, G3V8W2); Phosphatidylglycerophosphatase and protein-tyrosine phosphatase 1 (Ptpmt1, G3V7B6); CDP-diacylglycerol--glycerol-3-phosphate 3-phosphatidyltransferase (Pgs1, D4A5W8); Cardiolipin synthase (CMP-forming) (Crls1, Q5U2V5); Glycerol-3-phosphate dehydrogenase [NAD(+)] (Gpd1l, D3ZAP9); Glycerol-3-phosphate acyltransferase 2, mitochondrial (Gpat2, D3ZI76); 1-acylglycerol-3-phosphate O-acyltransferase 1

Metabolites:
CDP-DG(16:1(9Z)/22:5(4Z,7Z,10Z,13Z,16Z)); CDP-DG(18:2(9Z,12Z)/16:1(9Z)); CL(16:1(9Z)/22:5(4Z,7Z,10Z,13Z,16Z)/18:2(9Z,12Z)/16:1(9Z)); Coenzyme A; Cytidine monophosphate; Cytidine triphosphate; Dihydroxyacetone phosphate; Glycerol 3-phosphate; Hydrogen Ion; LPA(16:1(9Z)/0:0); NAD; NADH; Osbondoyl-CoA; PA(16:1(9Z)/22:5(4Z,7Z,10Z,13Z,16Z)); PG(16:1(9Z)/22:5(4Z,7Z,10Z,13Z,16Z)); PGP(16:1(9Z)/22:5(4Z,7Z,10Z,13Z,16Z)); Palmitoleyl-CoA; Phosphate; Pyrophosphate; Water

Reactions:
1. NADH + Dihydroxyacetone phosphate + Hydrogen Ion => NAD + Glycerol 3-phosphate; catalysed by Glycerol-3-phosphate dehydrogenase [NAD(+)], cytoplasmic (Gpd1l)
2. Palmitoleyl-CoA + Glycerol 3-phosphate => Coenzyme A + LPA(16:1(9Z)/0:0); catalysed by Glycerol-3-phosphate acyltransferase 2, mitochondrial (Gpat2)
3. Osbondoyl-CoA + LPA(16:1(9Z)/0:0) => Coenzyme A + PA(16:1(9Z)/22:5(4Z,7Z,10Z,13Z,16Z)); catalysed by 1-acylglycerol-3-phosphate O-acyltransferase 1
4. Transport: PA(16:1(9Z)/22:5(4Z,7Z,10Z,13Z,16Z)) [Mitochondrial Outer Membrane] => PA(16:1(9Z)/22:5(4Z,7Z,10Z,13Z,16Z)) [Mitochondrial Inner Membrane]
5. PA(16:1(9Z)/22:5(4Z,7Z,10Z,13Z,16Z)) + Cytidine triphosphate => Pyrophosphate + CDP-DG(16:1(9Z)/22:5(4Z,7Z,10Z,13Z,16Z)); catalysed by Phosphatidate cytidylyltransferase (Cds2); EC 2.7.7.41
6. Glycerol 3-phosphate + CDP-DG(16:1(9Z)/22:5(4Z,7Z,10Z,13Z,16Z)) => Cytidine monophosphate + PGP(16:1(9Z)/22:5(4Z,7Z,10Z,13Z,16Z)); catalysed by CDP-diacylglycerol--glycerol-3-phosphate 3-phosphatidyltransferase (Pgs1); EC 2.7.8.5
7. PGP(16:1(9Z)/22:5(4Z,7Z,10Z,13Z,16Z)) + Water => PG(16:1(9Z)/22:5(4Z,7Z,10Z,13Z,16Z)) + Phosphate; catalysed by Phosphatidylglycerophosphatase and protein-tyrosine phosphatase 1 (Ptpmt1)
8. CDP-DG(18:2(9Z,12Z)/16:1(9Z)) + PG(16:1(9Z)/22:5(4Z,7Z,10Z,13Z,16Z)) => Cytidine monophosphate + CL(16:1(9Z)/22:5(4Z,7Z,10Z,13Z,16Z)/18:2(9Z,12Z)/16:1(9Z)); catalysed by Cardiolipin synthase (CMP-forming) (Crls1)

Linked pathways:
Glycolysis via Dihydroxyacetone phosphate